A KEGG organism pathway
Organism: rtea (part 1 of 3)
Genes are placed on KEGG's reference pathway by orthology. The organism may not use every step.

Reaction sequence 1
1) 5-(2-Hydroxyethyl)-4-methylthiazole <=> 4-Methyl-5-(2-phosphooxyethyl)thiazole. ATP + 5-(2-Hydroxyethyl)-4-methylthiazole <=> ADP + 4-Methyl-5-(2-phosphooxyethyl)thiazole (R04448, EC 2.7.1.50). Catalysed by hydroxyethylthiazole kinase: thiM (HK414_13095).
2) New starting compound: 4-Amino-5-hydroxymethyl-2-methylpyrimidine <=> 4-Amino-2-methyl-5-(phosphooxymethyl)pyrimidine. ATP + 4-Amino-5-hydroxymethyl-2-methylpyrimidine <=> ADP + 4-Amino-2-methyl-5-(phosphooxymethyl)pyrimidine (R03471, EC 2.7.1.49). Catalysed by hydroxymethylpyrimidine/phosphomethylpyrimidine kinase: thiD (HK414_13105).
3) 4-Amino-2-methyl-5-(phosphooxymethyl)pyrimidine <=> 4-Amino-5-hydroxymethyl-2-methylpyrimidine diphosphate. ATP + 4-Amino-2-methyl-5-(phosphooxymethyl)pyrimidine <=> ADP + 4-Amino-5-hydroxymethyl-2-methylpyrimidine diphosphate (R04509, EC 2.7.4.7). Catalysed by hydroxymethylpyrimidine/phosphomethylpyrimidine kinase: thiD.
4) 4-Amino-5-hydroxymethyl-2-methylpyrimidine diphosphate + 4-Methyl-5-(2-phosphooxyethyl)thiazole <=> Thiamin monophosphate. 4-Amino-5-hydroxymethyl-2-methylpyrimidine diphosphate + 4-Methyl-5-(2-phosphooxyethyl)thiazole <=> Diphosphate + Thiamin monophosphate (R03223, EC 2.5.1.3). Catalysed by thiamine-phosphate pyrophosphorylase: HK414_07400.

Reaction sequence 2 (genes listed for only part of it)
1) Palmitoyl-CoA <=> trans-Hexadec-2-enoyl-CoA. Palmitoyl-CoA + FAD <=> trans-Hexadec-2-enoyl-CoA + FADH2 (R01279, EC 1.3.8.7, 1.3.8.8). Catalysed by acyl-CoA dehydrogenase: HK414_07985, HK414_21540, HK414_22290; long-chain-acyl-CoA dehydrogenase: HK414_15320, HK414_22310.
2) trans-Hexadec-2-enoyl-CoA <=> (S)-3-Hydroxyhexadecanoyl-CoA. (S)-3-Hydroxyhexadecanoyl-CoA <=> trans-Hexadec-2-enoyl-CoA + H2O (R04738, EC 4.2.1.17). Catalysed by enoyl-CoA hydratase: HK414_03685; 3-hydroxyacyl-CoA dehydrogenase / enoyl-CoA hydratase / 3-hydroxybutyryl-CoA epimerase: HK414_22340.
3) (S)-3-Hydroxyhexadecanoyl-CoA <=> 3-Oxopalmitoyl-CoA. (S)-3-Hydroxyhexadecanoyl-CoA + NAD+ <=> 3-Oxopalmitoyl-CoA + NADH + H+ (R04737, EC 1.1.1.35). Catalysed by 3-hydroxyacyl-CoA dehydrogenase / enoyl-CoA hydratase / 3-hydroxybutyryl-CoA epimerase: HK414_22340.
4) 3-Oxopalmitoyl-CoA <=> Tetradecanoyl-CoA + Acetyl-CoA. Reaction R03991. No gene is listed for this step.
5) Tetradecanoyl-CoA <=> trans-Tetradec-2-enoyl-CoA. Tetradecanoyl-CoA + FAD <=> trans-Tetradec-2-enoyl-CoA + FADH2 (R03990, EC 1.3.8.7, 1.3.8.8). Catalysed by acyl-CoA dehydrogenase: HK414_07985, HK414_21540, HK414_22290; long-chain-acyl-CoA dehydrogenase: HK414_15320, HK414_22310.
6) trans-Tetradec-2-enoyl-CoA <=> (S)-3-Hydroxytetradecanoyl-CoA. (S)-3-Hydroxytetradecanoyl-CoA <=> trans-Tetradec-2-enoyl-CoA + H2O (R04740, EC 4.2.1.17). Catalysed by enoyl-CoA hydratase: HK414_03685; 3-hydroxyacyl-CoA dehydrogenase / enoyl-CoA hydratase / 3-hydroxybutyryl-CoA epimerase: HK414_22340.
7) (S)-3-Hydroxytetradecanoyl-CoA <=> 3-Oxotetradecanoyl-CoA. (S)-3-Hydroxytetradecanoyl-CoA + NAD+ <=> 3-Oxotetradecanoyl-CoA + NADH (R04739, EC 1.1.1.35). Catalysed by 3-hydroxyacyl-CoA dehydrogenase / enoyl-CoA hydratase / 3-hydroxybutyryl-CoA epimerase: HK414_22340.
8) 3-Oxotetradecanoyl-CoA <=> Lauroyl-CoA + Acetyl-CoA. Reaction R03858. No gene is listed for this step.
9) Lauroyl-CoA <=> 2-trans-Dodecenoyl-CoA. Lauroyl-CoA + FAD <=> 2-trans-Dodecenoyl-CoA + FADH2 (R03857, EC 1.3.8.7, 1.3.8.8). Catalysed by acyl-CoA dehydrogenase: HK414_07985, HK414_21540, HK414_22290; long-chain-acyl-CoA dehydrogenase: HK414_15320, HK414_22310.
10) 2-trans-Dodecenoyl-CoA <=> (S)-3-Hydroxydodecanoyl-CoA. (S)-3-Hydroxydodecanoyl-CoA <=> 2-trans-Dodecenoyl-CoA + H2O (R04170, EC 4.2.1.17). Catalysed by enoyl-CoA hydratase: HK414_03685; 3-hydroxyacyl-CoA dehydrogenase / enoyl-CoA hydratase / 3-hydroxybutyryl-CoA epimerase: HK414_22340.
11) (S)-3-Hydroxydodecanoyl-CoA <=> 3-Oxododecanoyl-CoA. (S)-3-Hydroxydodecanoyl-CoA + NAD+ <=> 3-Oxododecanoyl-CoA + NADH + H+ (R04741, EC 1.1.1.35). Catalysed by 3-hydroxyacyl-CoA dehydrogenase / enoyl-CoA hydratase / 3-hydroxybutyryl-CoA epimerase: HK414_22340.
12) 3-Oxododecanoyl-CoA <=> Decanoyl-CoA + Acetyl-CoA. Reaction R04742. No gene is listed for this step.
13) Decanoyl-CoA <=> trans-Dec-2-enoyl-CoA. Decanoyl-CoA + FAD <=> trans-Dec-2-enoyl-CoA + FADH2 (R04754, EC 1.3.8.7, 1.3.8.8). Catalysed by acyl-CoA dehydrogenase: HK414_07985, HK414_21540, HK414_22290; long-chain-acyl-CoA dehydrogenase: HK414_15320, HK414_22310.
14) trans-Dec-2-enoyl-CoA <=> (S)-Hydroxydecanoyl-CoA. (S)-Hydroxydecanoyl-CoA <=> trans-Dec-2-enoyl-CoA + H2O (R04744, EC 4.2.1.17). Catalysed by enoyl-CoA hydratase: HK414_03685; 3-hydroxyacyl-CoA dehydrogenase / enoyl-CoA hydratase / 3-hydroxybutyryl-CoA epimerase: HK414_22340.
15) (S)-Hydroxydecanoyl-CoA <=> 3-Oxodecanoyl-CoA. Reaction R04743. No gene is listed for this step.
16) 3-Oxodecanoyl-CoA <=> Octanoyl-CoA + Acetyl-CoA. Reaction R03778. No gene is listed for this step.
17) Octanoyl-CoA <=> trans-Oct-2-enoyl-CoA. Octanoyl-CoA + FAD <=> trans-Oct-2-enoyl-CoA + FADH2 (R03777, EC 1.3.8.7, 1.3.8.8). Catalysed by acyl-CoA dehydrogenase: HK414_07985, HK414_21540, HK414_22290; long-chain-acyl-CoA dehydrogenase: HK414_15320, HK414_22310.
18) trans-Oct-2-enoyl-CoA <=> (S)-3-Hydroxyoctanoyl-CoA. (S)-3-Hydroxyoctanoyl-CoA <=> trans-Oct-2-enoyl-CoA + H2O (R04746, EC 4.2.1.17). Catalysed by enoyl-CoA hydratase: HK414_03685; 3-hydroxyacyl-CoA dehydrogenase / enoyl-CoA hydratase / 3-hydroxybutyryl-CoA epimerase: HK414_22340.
19) (S)-3-Hydroxyoctanoyl-CoA <=> 3-Oxooctanoyl-CoA. (S)-3-Hydroxyoctanoyl-CoA + NAD+ <=> 3-Oxooctanoyl-CoA + NADH + H+ (R04745, EC 1.1.1.35). Catalysed by 3-hydroxyacyl-CoA dehydrogenase / enoyl-CoA hydratase / 3-hydroxybutyryl-CoA epimerase: HK414_22340.
20) 3-Oxooctanoyl-CoA <=> Hexanoyl-CoA + Acetyl-CoA. Reaction R04747. No gene is listed for this step.
21) Hexanoyl-CoA <=> trans-Hex-2-enoyl-CoA. Hexanoyl-CoA + FAD <=> trans-Hex-2-enoyl-CoA + FADH2 (R04751, EC 1.3.8.7, 1.3.8.8). Catalysed by acyl-CoA dehydrogenase: HK414_07985, HK414_21540, HK414_22290; long-chain-acyl-CoA dehydrogenase: HK414_15320, HK414_22310.
22) trans-Hex-2-enoyl-CoA <=> (S)-Hydroxyhexanoyl-CoA. (S)-Hydroxyhexanoyl-CoA <=> trans-Hex-2-enoyl-CoA + H2O (R04749, EC 4.2.1.17). Catalysed by enoyl-CoA hydratase: HK414_03685; 3-hydroxyacyl-CoA dehydrogenase / enoyl-CoA hydratase / 3-hydroxybutyryl-CoA epimerase: HK414_22340.
23) (S)-Hydroxyhexanoyl-CoA <=> 3-Oxohexanoyl-CoA. (S)-Hydroxyhexanoyl-CoA + NAD+ <=> 3-Oxohexanoyl-CoA + NADH + H+ (R04748, EC 1.1.1.35). Catalysed by 3-hydroxyacyl-CoA dehydrogenase / enoyl-CoA hydratase / 3-hydroxybutyryl-CoA epimerase: HK414_22340.
24) 3-Oxohexanoyl-CoA <=> Butanoyl-CoA + Acetyl-CoA. Acetyl-CoA + Butanoyl-CoA <=> CoA + 3-Oxohexanoyl-CoA (R01177, EC 2.3.1.9). Catalysed by acetyl-CoA C-acetyltransferase: HK414_22395.
25) Butanoyl-CoA <=> Crotonoyl-CoA. Butanoyl-CoA + FAD <=> FADH2 + Crotonoyl-CoA (R01175, EC 1.3.8.7). Catalysed by acyl-CoA dehydrogenase: HK414_07985, HK414_21540, HK414_22290.
26) Crotonoyl-CoA <=> (S)-3-Hydroxybutanoyl-CoA. (S)-3-Hydroxybutanoyl-CoA <=> Crotonoyl-CoA + H2O (R03026, EC 4.2.1.17). Catalysed by enoyl-CoA hydratase: HK414_03685; 3-hydroxyacyl-CoA dehydrogenase / enoyl-CoA hydratase / 3-hydroxybutyryl-CoA epimerase: HK414_22340.
27) (S)-3-Hydroxybutanoyl-CoA <=> Acetoacetyl-CoA. (S)-3-Hydroxybutanoyl-CoA + NAD+ <=> Acetoacetyl-CoA + NADH + H+ (R01975, EC 1.1.1.35). Catalysed by 3-hydroxyacyl-CoA dehydrogenase / enoyl-CoA hydratase / 3-hydroxybutyryl-CoA epimerase: HK414_22340.
28) Acetoacetyl-CoA <=> Acetyl-CoA. 2 Acetyl-CoA <=> CoA + Acetoacetyl-CoA (R00238, EC 2.3.1.9). Catalysed by acetyl-CoA C-acetyltransferase: HK414_22395.

Reaction sequence 3 (genes listed for only part of it)
1) Pyruvate <=> (S)-2-Acetolactate. (S)-2-Acetolactate + CO2 <=> 2 Pyruvate (R00226, EC 2.2.1.6). Catalysed by acetolactate synthase I/III small subunit: ilvN (HK414_12850).
2) (S)-2-Acetolactate => 3-Hydroxy-3-methyl-2-oxobutanoic acid. Reaction R05071. No gene is listed for this step.
3) 3-Hydroxy-3-methyl-2-oxobutanoic acid => (R)-2,3-Dihydroxy-3-methylbutanoate. Reaction R04440. No gene is listed for this step.
4) (R)-2,3-Dihydroxy-3-methylbutanoate <=> 3-Methyl-2-oxobutanoic acid. (R)-2,3-Dihydroxy-3-methylbutanoate <=> 3-Methyl-2-oxobutanoic acid + H2O (R04441, EC 4.2.1.9). Catalysed by dihydroxy-acid dehydratase: HK414_17585.
5) 3-Methyl-2-oxobutanoic acid <=> L-Valine. L-Valine + 2-Oxoglutarate <=> 3-Methyl-2-oxobutanoic acid + L-Glutamate (R01214, EC 2.6.1.42). Catalysed by branched-chain amino acid aminotransferase: HK414_01025.
6) New starting compound: 2-Oxobutanoate <=> (S)-2-Aceto-2-hydroxybutanoate. Pyruvate + 2-Oxobutanoate <=> (S)-2-Aceto-2-hydroxybutanoate + CO2 (R08648, EC 2.2.1.6). Catalysed by acetolactate synthase I/III small subunit: ilvN.
7) (S)-2-Aceto-2-hydroxybutanoate => (R)-3-Hydroxy-3-methyl-2-oxopentanoate. Reaction R05069. No gene is listed for this step.
8) (R)-3-Hydroxy-3-methyl-2-oxopentanoate => (R)-2,3-Dihydroxy-3-methylpentanoate. Reaction R05068. No gene is listed for this step.
9) (R)-2,3-Dihydroxy-3-methylpentanoate <=> (S)-3-Methyl-2-oxopentanoic acid. (R)-2,3-Dihydroxy-3-methylpentanoate <=> (S)-3-Methyl-2-oxopentanoic acid + H2O (R05070, EC 4.2.1.9). Catalysed by dihydroxy-acid dehydratase: HK414_17585.
10) (S)-3-Methyl-2-oxopentanoic acid <=> L-Isoleucine. L-Isoleucine + 2-Oxoglutarate <=> (S)-3-Methyl-2-oxopentanoic acid + L-Glutamate (R02199, EC 2.6.1.42). Catalysed by branched-chain amino acid aminotransferase: HK414_01025.

Reaction sequence 4 (genes listed for only part of it)
1) Malonyl-[acyl-carrier protein] <=> Malonyl-[acp] methyl ester. Reaction R09543. No gene is listed for this step.
2) Malonyl-[acp] methyl ester <=> 3-Ketoglutaryl-[acp] methyl ester. Malonyl-[acp] methyl ester + Malonyl-[acyl-carrier protein] <=> 3-Ketoglutaryl-[acp] methyl ester + CO2 + Acyl-carrier protein (R10115, EC 2.3.1.41). Catalysed by 3-oxoacyl-[acyl-carrier-protein] synthase I: HK414_10585.
3) 3-Ketoglutaryl-[acp] methyl ester <=> 3-Hydroxyglutaryl-[acp] methyl ester. 3-Ketoglutaryl-[acp] methyl ester + NADPH + H+ <=> 3-Hydroxyglutaryl-[acp] methyl ester + NADP+ (R10116, EC 1.1.1.100). Catalysed by 3-oxoacyl-[acyl-carrier protein] reductase: HK414_07005, HK414_17265.
4) 3-Hydroxyglutaryl-[acp] methyl ester <=> Enoylglutaryl-[acp] methyl ester. 3-Hydroxyglutaryl-[acp] methyl ester <=> Enoylglutaryl-[acp] methyl ester + H2O (R10117, EC 4.2.1.59). Catalysed by 3-hydroxyacyl-[acyl-carrier-protein] dehydratase: fabZ (HK414_12475).
5) Enoylglutaryl-[acp] methyl ester <=> Glutaryl-[acp] methyl ester. Reaction R10118. No gene is listed for this step.
6) Glutaryl-[acp] methyl ester <=> 3-Ketopimeloyl-[acp] methyl ester. Glutaryl-[acp] methyl ester + Malonyl-[acyl-carrier protein] <=> 3-Ketopimeloyl-[acp] methyl ester + CO2 + Acyl-carrier protein (R10119, EC 2.3.1.41). Catalysed by 3-oxoacyl-[acyl-carrier-protein] synthase I: HK414_10585.
7) 3-Ketopimeloyl-[acp] methyl ester <=> 3-Hydroxypimeloyl-[acp] methyl ester. 3-Ketopimeloyl-[acp] methyl ester + NADPH + H+ <=> 3-Hydroxypimeloyl-[acp] methyl ester + NADP+ (R10120, EC 1.1.1.100). Catalysed by 3-oxoacyl-[acyl-carrier protein] reductase: HK414_07005, HK414_17265.
8) 3-Hydroxypimeloyl-[acp] methyl ester <=> Enoylpimeloyl-[acp] methyl ester. 3-Hydroxypimeloyl-[acp] methyl ester <=> Enoylpimeloyl-[acp] methyl ester + H2O (R10121, EC 4.2.1.59). Catalysed by 3-hydroxyacyl-[acyl-carrier-protein] dehydratase: fabZ.
9) Enoylpimeloyl-[acp] methyl ester <=> Pimeloyl-[acyl-carrier protein] methyl ester. Reaction R10122. No gene is listed for this step.
10) Pimeloyl-[acyl-carrier protein] methyl ester <=> Pimeloyl-[acyl-carrier protein]. Reaction R09725. No gene is listed for this step.

Reaction sequence 5 (genes listed for only part of it)
1) L-Leucine <=> 4-Methyl-2-oxopentanoate. L-Leucine + 2-Oxoglutarate <=> 4-Methyl-2-oxopentanoate + L-Glutamate (R01090, EC 2.6.1.42). Catalysed by branched-chain amino acid aminotransferase: HK414_01025.
2) 4-Methyl-2-oxopentanoate + Enzyme N6-(lipoyl)lysine => [Dihydrolipoyllysine-residue (2-methylpropanoyl)transferase] S-(3-methylbutanoyl)dihydrolipoyllysine. Reaction R07601 then R07602. No gene is listed for this step.
3) [Dihydrolipoyllysine-residue (2-methylpropanoyl)transferase] S-(3-methylbutanoyl)dihydrolipoyllysine <=> 3-Methylbutanoyl-CoA + Enzyme N6-(dihydrolipoyl)lysine. Reaction R04097. No gene is listed for this step.
4) Enzyme N6-(dihydrolipoyl)lysine <=> Enzyme N6-(lipoyl)lysine. Reaction R07618. No gene is listed for this step.
5) From the product of step 3: 3-Methylbutanoyl-CoA <=> 3-Methylcrotonyl-CoA. 3-Methylbutanoyl-CoA + FAD <=> 3-Methylcrotonyl-CoA + FADH2 (R04095, EC 1.3.8.7). Catalysed by acyl-CoA dehydrogenase: HK414_07985, HK414_21540, HK414_22290.
6) 3-Methylcrotonyl-CoA <=> 3-Methylglutaconyl-CoA. Reaction R04138. No gene is listed for this step.
7) 3-Methylglutaconyl-CoA <=> (S)-3-Hydroxy-3-methylglutaryl-CoA. (S)-3-Hydroxy-3-methylglutaryl-CoA <=> 3-Methylglutaconyl-CoA + H2O (R02085, EC 4.2.1.18). Catalysed by methylglutaconyl-CoA hydratase: HK414_23615.
8) (S)-3-Hydroxy-3-methylglutaryl-CoA <=> Acetoacetate. (S)-3-Hydroxy-3-methylglutaryl-CoA <=> Acetyl-CoA + Acetoacetate (R01360, EC 4.1.3.4). Catalysed by hydroxymethylglutaryl-CoA lyase: HK414_07740, HK414_21935, HK414_23595.

Reaction sequence 6 (genes listed for only part of it)
1) Sedoheptulose 7-phosphate <=> D-glycero-beta-D-manno-Heptose 7-phosphate (R05645, EC 5.3.1.28). Catalysed by D-sedoheptulose 7-phosphate isomerase: HK414_25105.
2) D-glycero-beta-D-manno-Heptose 7-phosphate <=> D-glycero-beta-D-manno-Heptose 1,7-bisphosphate. ATP + D-glycero-beta-D-manno-Heptose 7-phosphate <=> ADP + D-glycero-beta-D-manno-Heptose 1,7-bisphosphate (R05646, EC 2.7.1.167). Catalysed by D-glycero-beta-D-manno-heptose-7-phosphate kinase: rfaE1 (HK414_09650).
3) D-glycero-beta-D-manno-Heptose 1,7-bisphosphate <=> D-glycero-beta-D-manno-Heptose 1-phosphate. D-glycero-beta-D-manno-Heptose 1,7-bisphosphate + H2O <=> D-glycero-beta-D-manno-Heptose 1-phosphate + Orthophosphate (R05647, EC 3.1.3.82). Catalysed by D-glycero-D-manno-heptose 1,7-bisphosphate phosphatase: gmhB (HK414_24795).
4) D-glycero-beta-D-manno-Heptose 1-phosphate <=> ADP-D-glycero-beta-D-manno-heptose. ATP + D-glycero-beta-D-manno-Heptose 1-phosphate <=> Diphosphate + ADP-D-glycero-beta-D-manno-heptose (R05644, EC 2.7.7.70). Catalysed by D-glycero-beta-D-manno-heptose 1-phosphate adenylyltransferase: rfaE2 (HK414_27340).
5) ADP-D-glycero-beta-D-manno-heptose <=> ADP-L-glycero-beta-D-manno-heptose. Reaction R05176. No gene is listed for this step.

Reaction sequence 7 (genes listed for only part of it)
1) 3,4-Dihydroxyphenylacetate <=> 2-Hydroxy-5-carboxymethylmuconate semialdehyde. 3,4-Dihydroxyphenylacetate + Oxygen <=> 2-Hydroxy-5-carboxymethylmuconate semialdehyde (R03303, EC 1.13.11.15). Catalysed by 3,4-dihydroxyphenylacetate 2,3-dioxygenase: hpaD (HK414_00980).
2) 2-Hydroxy-5-carboxymethylmuconate semialdehyde <=> 5-Carboxymethyl-2-hydroxymuconate. Reaction R04418. No gene is listed for this step.
3) 5-Carboxymethyl-2-hydroxymuconate <=> 5-Carboxy-2-oxohept-3-enedioate (R04379, EC 5.3.3.10). Catalysed by 5-carboxymethyl-2-hydroxymuconate isomerase: HK414_00975.
4) 5-Carboxy-2-oxohept-3-enedioate <=> 2-Hydroxyhepta-2,4-dienedioate. 5-Carboxy-2-oxohept-3-enedioate <=> 2-Hydroxyhepta-2,4-dienedioate + CO2 (R04380, EC 4.1.1.68). Catalysed by 5-oxopent-3-ene-1,2,5-tricarboxylate decarboxylase / 2-hydroxyhepta-2,4-diene-1,7-dioate isomerase: HK414_00995.
5) 2-Hydroxyhepta-2,4-dienedioate <=> 2-Oxohept-3-enedioate. 2-Oxohept-3-enedioate <=> 2-Hydroxyhepta-2,4-dienedioate (R04134, EC 5.3.3.-). Catalysed by 5-oxopent-3-ene-1,2,5-tricarboxylate decarboxylase / 2-hydroxyhepta-2,4-diene-1,7-dioate isomerase: HK414_00995.

Reaction sequence 8 (genes listed for only part of it)
1) Pyruvate <=> (R)-2-Methylmalate. Reaction R07399. No gene is listed for this step.
2) (R)-2-Methylmalate <=> 2-Methylmaleate. (R)-2-Methylmalate <=> 2-Methylmaleate + H2O (R03896, EC 4.2.1.35). Catalysed by 3-isopropylmalate/(R)-2-methylmalate dehydratase large subunit: HK414_06715; 3-isopropylmalate/(R)-2-methylmalate dehydratase small subunit: HK414_06730, HK414_16335, leuD (HK414_26145).
3) 2-Methylmaleate <=> D-erythro-3-Methylmalate. 2-Methylmaleate + H2O <=> D-erythro-3-Methylmalate (R03898, EC 4.2.1.35). Catalysed by 3-isopropylmalate/(R)-2-methylmalate dehydratase large subunit: HK414_06715; 3-isopropylmalate/(R)-2-methylmalate dehydratase small subunit: HK414_06730, HK414_16335, leuD.
4) D-erythro-3-Methylmalate <=> 2-Oxobutanoate. 2-Oxobutanoate + CO2 + NADH + H+ <=> D-erythro-3-Methylmalate + NAD+ (R00994, EC 1.1.1.85). Catalysed by 3-isopropylmalate dehydrogenase: leuB (HK414_20275).

Reaction sequence 9 (genes listed for only part of it)
1) D-Galactonate <=> 2-Dehydro-3-deoxy-D-galactonate. D-Galactonate <=> 2-Dehydro-3-deoxy-D-galactonate + H2O (R03033, EC 4.2.1.6). Catalysed by galactonate dehydratase: HK414_08575.
2) 2-Dehydro-3-deoxy-D-galactonate <=> 2-Dehydro-3-deoxy-6-phospho-D-galactonate. Reaction R03387. No gene is listed for this step.
3) 2-Dehydro-3-deoxy-6-phospho-D-galactonate <=> D-Glyceraldehyde 3-phosphate. 2-Dehydro-3-deoxy-6-phospho-D-galactonate <=> Pyruvate + D-Glyceraldehyde 3-phosphate (R01064, EC 4.1.2.21). Catalysed by 2-dehydro-3-deoxyphosphogalactonate aldolase: HK414_08535.
4) D-Glyceraldehyde 3-phosphate <=> 3-Phospho-D-glyceroyl phosphate. Reaction R01061 or R01063. No gene is listed for this step.
5) 3-Phospho-D-glyceroyl phosphate <=> 3-Phospho-D-glycerate. ATP + 3-Phospho-D-glycerate <=> ADP + 3-Phospho-D-glyceroyl phosphate (R01512, EC 2.7.2.3). Catalysed by phosphoglycerate kinase: HK414_27220.

Reaction sequence 10 (genes listed for only part of it)
1) 3-Methyl-2-oxobutanoic acid + Acetyl-CoA <=> alpha-Isopropylmalate. Reaction R01213. No gene is listed for this step.
2) alpha-Isopropylmalate => (2R,3S)-3-Isopropylmalate. alpha-Isopropylmalate <=> 2-Isopropylmaleate + H2O (R03968, EC 4.2.1.33). Catalysed by 3-isopropylmalate/(R)-2-methylmalate dehydratase large subunit: HK414_06715; 3-isopropylmalate/(R)-2-methylmalate dehydratase small subunit: HK414_06730, HK414_16335, leuD. Then: (2R,3S)-3-Isopropylmalate <=> 2-Isopropylmaleate + H2O (R04001, EC 4.2.1.33). Catalysed by 3-isopropylmalate/(R)-2-methylmalate dehydratase large subunit: HK414_06715; 3-isopropylmalate/(R)-2-methylmalate dehydratase small subunit: HK414_06730, HK414_16335, leuD.
3) (2R,3S)-3-Isopropylmalate <=> 4-Methyl-2-oxopentanoate. (2R,3S)-3-Isopropylmalate + NAD+ <=> (2S)-2-Isopropyl-3-oxosuccinate + NADH + H+ (R04426, EC 1.1.1.85). Catalysed by 3-isopropylmalate dehydrogenase: leuB. Then: 4-Methyl-2-oxopentanoate + CO2 <=> (2S)-2-Isopropyl-3-oxosuccinate (R01652). Non-enzymatic.

Reaction sequence 11 (genes listed for only part of it)
1) Glycine + NAD+ <=> ADP-5-ethyl-4-methylthiazole-2-carboxylate. Reaction R12026. No gene is listed for this step.
2) ADP-5-ethyl-4-methylthiazole-2-carboxylate <=> 2-(2-Carboxy-4-methylthiazol-5-yl)ethyl phosphate. Reaction R10711. No gene is listed for this step.
3) New starting compound: Aminoimidazole ribotide <=> 4-Amino-2-methyl-5-(phosphooxymethyl)pyrimidine. Reaction R03472. No gene is listed for this step.
4) 4-Amino-2-methyl-5-(phosphooxymethyl)pyrimidine <=> 4-Amino-5-hydroxymethyl-2-methylpyrimidine diphosphate. Reaction R04509 (thiD), as in step 3 of reaction sequence 1.
5) 4-Amino-5-hydroxymethyl-2-methylpyrimidine diphosphate + 2-(2-Carboxy-4-methylthiazol-5-yl)ethyl phosphate <=> Thiamin monophosphate. 4-Amino-5-hydroxymethyl-2-methylpyrimidine diphosphate + 2-(2-Carboxy-4-methylthiazol-5-yl)ethyl phosphate <=> Thiamin monophosphate + Diphosphate + CO2 (R10712, EC 2.5.1.3). Catalysed by thiamine-phosphate pyrophosphorylase: HK414_07400.
6) Thiamin monophosphate <=> Thiamin diphosphate. ATP + Thiamin monophosphate <=> ADP + Thiamin diphosphate (R00617, EC 2.7.4.16). Catalysed by thiamine-monophosphate kinase: thiL (HK414_02405).

Reaction sequence 12 (genes listed for only part of it)
1) 3-Phospho-D-glycerate <=> 3-Phosphonooxypyruvate. 3-Phospho-D-glycerate + NAD+ <=> 3-Phosphonooxypyruvate + NADH + H+ (R01513, EC 1.1.1.95). Catalysed by D-3-phosphoglycerate dehydrogenase / 2-oxoglutarate reductase: HK414_13500, serA (HK414_23650).
2) 3-Phosphonooxypyruvate <=> O-Phospho-L-serine. Reaction R04173. No gene is listed for this step.
3) O-Phospho-L-serine <=> L-Serine. O-Phospho-L-serine + H2O <=> L-Serine + Orthophosphate (R00582, EC 3.1.3.3). Catalysed by phosphoserine phosphatase: serB (HK414_12310).

Reaction sequence 13 (genes listed for only part of it)
1) L-Methionine <=> S-Adenosyl-L-methionine. Reaction R00177. No gene is listed for this step.
2) S-Adenosyl-L-methionine <=> S-Adenosyl-L-homocysteine. S-Adenosyl-L-methionine + DNA cytosine <=> S-Adenosyl-L-homocysteine + 5-Methylcytosine in DNA (R04858, EC 2.1.1.37). Catalysed by DNA (cytosine-5)-methyltransferase 1: dcm (HK414_00035).
3) S-Adenosyl-L-homocysteine <=> L-Homocysteine. S-Adenosyl-L-homocysteine + H2O <=> Adenosine + L-Homocysteine (R00192, EC 3.13.2.1). Catalysed by adenosylhomocysteinase: HK414_23415.
4) L-Serine + L-Homocysteine <=> L-Cystathionine. Reaction R01290. No gene is listed for this step.

Reaction sequence 14 (genes listed for only part of it)
1) D-Ribulose 5-phosphate <=> D-Arabinose 5-phosphate. Reaction R01530. No gene is listed for this step.
2) D-Arabinose 5-phosphate <=> 3-Deoxy-D-manno-octulosonate 8-phosphate. Reaction R03254. No gene is listed for this step.
3) 3-Deoxy-D-manno-octulosonate 8-phosphate <=> 3-Deoxy-D-manno-octulosonate. 3-Deoxy-D-manno-octulosonate 8-phosphate + H2O <=> 3-Deoxy-D-manno-octulosonate + Orthophosphate (R03350, EC 3.1.3.45). Catalysed by 3-deoxy-D-manno-octulosonate 8-phosphate phosphatase (KDO 8-P phosphatase): HK414_28125.
4) 3-Deoxy-D-manno-octulosonate <=> CMP-3-deoxy-D-manno-octulosonate. CTP + 3-Deoxy-D-manno-octulosonate <=> Diphosphate + CMP-3-deoxy-D-manno-octulosonate (R03351, EC 2.7.7.38). Catalysed by 3-deoxy-manno-octulosonate cytidylyltransferase (CMP-KDO synthetase): kdsB (HK414_13535).

Reaction sequence 15 (genes listed for only part of it)
1) alpha-D-Glucose <=> alpha-D-Glucose 6-phosphate. ATP + alpha-D-Glucose <=> ADP + alpha-D-Glucose 6-phosphate (R01786, EC 2.7.1.2). Catalysed by glucokinase: HK414_23145.
2) alpha-D-Glucose 6-phosphate <=> D-Glucose 1-phosphate. D-Glucose 1-phosphate <=> alpha-D-Glucose 6-phosphate (R00959, EC 5.4.2.2). Catalysed by phosphomannomutase / phosphoglucomutase: HK414_08395.
3) D-Glucose 1-phosphate <=> UDP-glucose. Reaction R00289. No gene is listed for this step.

Reaction sequence 16 (genes listed for only part of it)
1) D-Galactose <=> alpha-D-Galactose (R10619, EC 5.1.3.3). Catalysed by aldose 1-epimerase: HK414_00870, HK414_23755.
2) alpha-D-Galactose <=> alpha-D-Galactose 1-phosphate. Reaction R01092. No gene is listed for this step.
3) alpha-D-Galactose 1-phosphate + UDP-glucose <=> UDP-alpha-D-galactose + D-Glucose 1-phosphate. Reaction R00955. No gene is listed for this step.
4) UDP-alpha-D-galactose <=> UDP-glucose. UDP-glucose <=> UDP-alpha-D-galactose (R00291, EC 5.1.3.2). Catalysed by UDP-glucose 4-epimerase: HK414_01825, HK414_22185, galE (HK414_23775).

Reaction sequence 17 (genes listed for only part of it)
1) Octanoyl-[acp] <=> [Lipoyl-carrier protein E2]-N6-octanoyl-L-lysine. Reaction R12427. No gene is listed for this step.
2) [Lipoyl-carrier protein E2]-N6-octanoyl-L-lysine <=> Enzyme N6-(dihydrolipoyl)lysine. [Lipoyl-carrier protein E2]-N6-octanoyl-L-lysine + [Fe-S] cluster scaffold protein carrying a [4Fe-4S]2+ cluster + 2 S-Adenosyl-L-methionine + 2 Reduced [2Fe-2S] ferredoxin + 8 H+ <=> Enzyme N6-(dihydrolipoyl)lysine + [Fe-S] cluster scaffold protein + 2 Hydrogen sulfide + 4 Fe2+ + 2 L-Methionine + 2 5'-Deoxyadenosine + 2 Oxidized [2Fe-2S] ferredoxin (R12423, EC 2.8.1.8). Catalysed by lipoyl synthase: lipA (HK414_25530).
3) From the substrate of step 1: Octanoyl-[acp] <=> [Glycine cleavage system H]-N6-octanoyl-L-lysine. Reaction R12428. No gene is listed for this step.
4) [Glycine cleavage system H]-N6-octanoyl-L-lysine <=> Dihydrolipoylprotein. [Glycine cleavage system H]-N6-octanoyl-L-lysine + [Fe-S] cluster scaffold protein carrying a [4Fe-4S]2+ cluster + 2 S-Adenosyl-L-methionine + 2 Reduced [2Fe-2S] ferredoxin + 8 H+ <=> Dihydrolipoylprotein + [Fe-S] cluster scaffold protein + 2 Hydrogen sulfide + 4 Fe2+ + 2 L-Methionine + 2 5'-Deoxyadenosine + 2 Oxidized [2Fe-2S] ferredoxin (R12424, EC 2.8.1.8). Catalysed by lipoyl synthase: lipA.

Reaction sequence 18 (genes listed for only part of it)
1) Sedoheptulose 7-phosphate <=> D-glycero-alpha-D-manno-Heptose 7-phosphate (R09769, EC 5.3.1.28). Catalysed by D-sedoheptulose 7-phosphate isomerase: HK414_25105.
2) D-glycero-alpha-D-manno-Heptose 7-phosphate <=> D-glycero-alpha-D-manno-Heptose 1,7-bisphosphate. Reaction R09770. No gene is listed for this step.
3) D-glycero-alpha-D-manno-Heptose 1,7-bisphosphate <=> D-glycero-alpha-D-manno-Heptose 1-phosphate. D-glycero-alpha-D-manno-Heptose 1,7-bisphosphate + H2O <=> D-glycero-alpha-D-manno-Heptose 1-phosphate + Orthophosphate (R09771, EC 3.1.3.83). Catalysed by D-glycero-D-manno-heptose 1,7-bisphosphate phosphatase: gmhB.
4) D-glycero-alpha-D-manno-Heptose 1-phosphate <=> GDP-D-glycero-alpha-D-manno-heptose. Reaction R09772. No gene is listed for this step.

Reaction sequence 19 (genes listed for only part of it)
1) UDP-N-acetyl-alpha-D-glucosamine <=> UDP-N-acetyl-2-amino-2-deoxy-D-glucuronate. UDP-N-acetyl-alpha-D-glucosamine + 2 NAD+ + H2O <=> UDP-N-acetyl-2-amino-2-deoxy-D-glucuronate + 2 NADH + 2 H+ (R00421, EC 1.1.1.136). Catalysed by UDP-N-acetyl-D-glucosamine/UDP-N-acetyl-D-galactosamine dehydrogenase: tviB (HK414_09930).
2) UDP-N-acetyl-2-amino-2-deoxy-D-glucuronate <=> UDP-N-acetyl-D-galactosaminuronic acid. Reaction R08706. No gene is listed for this step.
3) From the substrate of step 1: UDP-N-acetyl-alpha-D-glucosamine <=> UDP-N-acetyl-D-galactosamine. Reaction R00418. No gene is listed for this step.
4) UDP-N-acetyl-D-galactosamine <=> UDP-N-acetyl-D-galactosaminuronic acid. UDP-N-acetyl-D-galactosamine + 2 NAD+ + H2O <=> UDP-N-acetyl-D-galactosaminuronic acid + 2 NADH + 2 H+ (R06894, EC 1.1.1.-). Catalysed by UDP-N-acetyl-D-glucosamine/UDP-N-acetyl-D-galactosamine dehydrogenase: tviB.

Reaction sequence 20 (genes listed for only part of it)
1) UDP-glucose <=> UDP-glucuronate. UDP-glucose + H2O + 2 NAD+ <=> UDP-glucuronate + 2 NADH + 2 H+ (R00286, EC 1.1.1.22). Catalysed by UDPglucose 6-dehydrogenase: HK414_18210.
2) UDP-glucuronate <=> UDP-D-xylose. UDP-glucuronate <=> UDP-D-xylose + CO2 (R01384, EC 4.1.1.35). Catalysed by UDP-glucuronate decarboxylase: HK414_05200.
3) UDP-D-xylose <=> UDP-L-arabinose. Reaction R01473. No gene is listed for this step.

Reaction sequence 21 (genes listed for only part of it)
1) UDP-N,N'-diacetylbacillosamine <=> 2,4-Diacetamido-2,4,6-trideoxy-D-mannopyranose. UDP-N,N'-diacetylbacillosamine + H2O <=> UDP + 2,4-Diacetamido-2,4,6-trideoxy-D-mannopyranose (R10187, EC 3.2.1.184). Catalysed by GDP/UDP-N,N'-diacetylbacillosamine 2-epimerase (hydrolysing): neuC (HK414_20335).
2) 2,4-Diacetamido-2,4,6-trideoxy-D-mannopyranose <=> N,N'-Diacetyllegionaminate. 2,4-Diacetamido-2,4,6-trideoxy-D-mannopyranose + Phosphoenolpyruvate + H2O <=> N,N'-Diacetyllegionaminate + Orthophosphate (R10304, EC 2.5.1.101). Catalysed by N,N'-diacetyllegionaminate synthase: neuB (HK414_20340).
3) N,N'-Diacetyllegionaminate <=> CMP-N,N'-diacetyllegionaminate. Reaction R10182. No gene is listed for this step.

Further reactions
* Acetyl-[acyl-carrier protein] + Malonyl-[acyl-carrier protein] <=> Acetoacetyl-[acp]. Acetyl-[acyl-carrier protein] + Malonyl-[acyl-carrier protein] <=> Acetoacetyl-[acp] + CO2 + Acyl-carrier protein (R04355, EC 2.3.1.41). Catalysed by 3-oxoacyl-[acyl-carrier-protein] synthase I: HK414_10585.
* Acetoacetyl-[acp] <=> (3R)-3-Hydroxybutanoyl-[acyl-carrier protein]. (3R)-3-Hydroxybutanoyl-[acyl-carrier protein] + NADP+ <=> Acetoacetyl-[acp] + NADPH + H+ (R04533, EC 1.1.1.100). Catalysed by 3-oxoacyl-[acyl-carrier protein] reductase: HK414_07005, HK414_17265.
* (3R)-3-Hydroxybutanoyl-[acyl-carrier protein] <=> But-2-enoyl-[acyl-carrier protein]. (3R)-3-Hydroxybutanoyl-[acyl-carrier protein] <=> But-2-enoyl-[acyl-carrier protein] + H2O (R04428, EC 4.2.1.59). Catalysed by 3-hydroxyacyl-[acyl-carrier-protein] dehydratase: fabZ.
* Butyryl-[acp] + Malonyl-[acyl-carrier protein] <=> 3-Oxohexanoyl-[acp]. Butyryl-[acp] + Malonyl-[acyl-carrier protein] <=> 3-Oxohexanoyl-[acp] + CO2 + Acyl-carrier protein (R04952, EC 2.3.1.41). Catalysed by 3-oxoacyl-[acyl-carrier-protein] synthase I: HK414_10585.
* 3-Oxohexanoyl-[acp] <=> (3R)-3-Hydroxyhexanoyl-[acyl-carrier protein]. (3R)-3-Hydroxyhexanoyl-[acyl-carrier protein] + NADP+ <=> 3-Oxohexanoyl-[acp] + NADPH + H+ (R04953, EC 1.1.1.100). Catalysed by 3-oxoacyl-[acyl-carrier protein] reductase: HK414_07005, HK414_17265.
* (3R)-3-Hydroxyhexanoyl-[acyl-carrier protein] <=> trans-Hex-2-enoyl-[acp]. (3R)-3-Hydroxyhexanoyl-[acyl-carrier protein] <=> trans-Hex-2-enoyl-[acp] + H2O (R04954, EC 4.2.1.59). Catalysed by 3-hydroxyacyl-[acyl-carrier-protein] dehydratase: fabZ.
* Hexanoyl-[acp] + Malonyl-[acyl-carrier protein] <=> 3-Oxooctanoyl-[acp]. Hexanoyl-[acp] + Malonyl-[acyl-carrier protein] <=> 3-Oxooctanoyl-[acp] + CO2 + Acyl-carrier protein (R04957, EC 2.3.1.41). Catalysed by 3-oxoacyl-[acyl-carrier-protein] synthase I: HK414_10585.
* 3-Oxooctanoyl-[acp] <=> (3R)-3-Hydroxyoctanoyl-[acyl-carrier protein]. (3R)-3-Hydroxyoctanoyl-[acyl-carrier protein] + NADP+ <=> 3-Oxooctanoyl-[acp] + NADPH + H+ (R04536, EC 1.1.1.100). Catalysed by 3-oxoacyl-[acyl-carrier protein] reductase: HK414_07005, HK414_17265.

This pathway is Metabolic pathways - rtea.
KEGG pathway rtea01100
Class: Pathway map
